target_model_Cluster22_nrps (kaist-sbml/gem): Inorganic Ion Transport and Metabolism
Organism: an organism or community that the file does not name
44 reactions and 124 genes.

1. arsenate reductase, EC 1.20.4.1
   arsenate + 2 mycothiol (reduced) -> arsenite + mycothiol (oxidized - dimer) + H2O  (cytoplasm)
   Genes: SAP1_RS30985

2. calcium (Ca+2) transport in/out via proton antiport
   Calcium [cytoplasm] + H+ [extracellular] <-> H+ [cytoplasm] + Calcium [extracellular]
   Genes: SAP1_RS32385

3. Cadmium (Cd+2) ABC transporter
   H2O [cytoplasm] + ATP [cytoplasm] + Cadmium [cytoplasm] -> Phosphate [cytoplasm] + Cadmium [extracellular] + H+ [cytoplasm] + ADP [cytoplasm]
   Genes: SAP1_RS03595 or SAP1_RS27580

4. cadmium (Cd+2) transport in/out via proton antiport
   H+ [extracellular] + Cadmium [cytoplasm] <-> H+ [cytoplasm] + Cadmium [extracellular]
   Genes: SAP1_RS26120 or SAP1_RS38430 or SAP1_RS26120 or SAP1_RS38430

5. chloride transport out via proton antiport (2:1)
   H+ [cytoplasm] + 2 Chloride [extracellular] -> H+ [extracellular] + 2 Chloride [cytoplasm]
   Genes: SCO5964 or SCO6320

6. ferricoelichelin transport via ABC system
   H2O [cytoplasm] + Ferricoelichelin [extracellular] + ATP [cytoplasm] -> Phosphate [cytoplasm] + H+ [cytoplasm] + Ferricoelichelin [cytoplasm] + ADP [cytoplasm]
   Genes: (SCO0494 and SAP1_RS03510 and SAP1_RS33475 and SAP1_RS17215 and SAP1_RS33470 and SAP1_RS33465) or (SAP1_RS17215 and SAP1_RS03515 and SCO7399 and SAP1_RS37140 and SAP1_RS03510 and SAP1_RS33475)

7. coelichelin secretion
   H+ [extracellular] + Coelichelin (unloaded) [cytoplasm] -> H+ [cytoplasm] + Coelichelin (unloaded) [extracellular]
   Genes: SAP1_RS08350 and SAP1_RS14580 and SAP1_RS27415 and SAP1_RS37890 and SAP1_RS29380 and SAP1_RS29385 and SAP1_RS37185 and SAP1_RS20080 and SAP1_RS20980 and SAP1_RS08325 and SAP1_RS12390 and SAP1_RS12395 and SAP1_RS04840 and SAP1_RS14575 and SAP1_RS14570 and SAP1_RS08355 and SAP1_RS22095 and SAP1_RS29425 and SAP1_RS14585 and SAP1_RS27415

8. iron (III) transport via ABC system, EC 3.6.3.30
   H2O [cytoplasm] + Fe3+ [extracellular] + ATP [cytoplasm] -> Phosphate [cytoplasm] + H+ [cytoplasm] + ADP [cytoplasm] + Fe3+ [cytoplasm]
   Genes: SAP1_RS12990 and SAP1_RS26625 and SAP1_RS27045 and SAP1_RS12740 and SAP1_RS16400 and SAP1_RS16075 and SAP1_RS11505 and SAP1_RS18175 and SAP1_RS30505 and SAP1_RS33750 and SAP1_RS07480 and SAP1_RS07485 and SAP1_RS16780 and SAP1_RS38120 and SAP1_RS16355 and SAP1_RS34955 and SAP1_RS17250 and SAP1_RS13535 and SAP1_RS07200 and SAP1_RS33010 and SAP1_RS37140 and SAP1_RS08300 and SAP1_RS18825 and SAP1_RS09125 and SAP1_RS16485 and SAP1_RS13675 and SAP1_RS34590 and SAP1_RS25125 and SAP1_RS09210 and SAP1_RS14445 and SAP1_RS38140 and SAP1_RS32520 and SAP1_RS10380 and SAP1_RS18285 and SAP1_RS17815 and SAP1_RS30550 and SAP1_RS20530 and SAP1_RS11250 and SAP1_RS15560 and SAP1_RS32405 and SCO5924 and SCO5925

9. ferrioxamine B transport via ABC system
   H2O [cytoplasm] + ATP [cytoplasm] + Ferrioxamine B [extracellular] -> Ferrioxamine B [cytoplasm] + Phosphate [cytoplasm] + H+ [cytoplasm] + ADP [cytoplasm]
   Genes: (SAP1_RS17215 and SAP1_RS03515 and SCO7399 and SAP1_RS37140 and SAP1_RS03510 and SAP1_RS33475) or SAP1_RS27285

10. ferrioxamine E transport via ABC system
   H2O [cytoplasm] + ATP [cytoplasm] + Ferrioxamine E [extracellular] -> Phosphate [cytoplasm] + H+ [cytoplasm] + Ferrioxamine E [cytoplasm] + ADP [cytoplasm]
   Genes: SAP1_RS27285

11. magnesium (+2) transport in via diffusion
   magnesium [extracellular] -> magnesium [cytoplasm]
   Genes: SAP1_RS32320 or SAP1_RS34225 or SAP1_RS10750 or SAP1_RS16165

12. Magnesium (Mg+2) ABC transporter  (uptake)
   H2O [cytoplasm] + magnesium [extracellular] + ATP [cytoplasm] -> magnesium [cytoplasm] + Phosphate [cytoplasm] + H+ [cytoplasm] + ADP [cytoplasm]
   Genes: SAP1_RS20205

13. manganese (Mn+2) transport out via proton antiport
   H+ [extracellular] + Mn2+ [cytoplasm] -> Mn2+ [extracellular] + H+ [cytoplasm]
   Genes: SAP1_RS26120 or SAP1_RS38430 or SAP1_RS26120 or SAP1_RS38430

14. molybdate transport via ABC system, EC 3.6.3.29
   H2O [cytoplasm] + Molybdate [extracellular] + ATP [cytoplasm] -> Molybdate [cytoplasm] + Phosphate [cytoplasm] + H+ [cytoplasm] + ADP [cytoplasm]
   Genes: SAP1_RS09115 and SAP1_RS09120 and SAP1_RS12990 and SAP1_RS26625 and SAP1_RS27045 and SAP1_RS12740 and SAP1_RS11505 and SAP1_RS27875 and SAP1_RS18175 and SAP1_RS07480 and SAP1_RS07485 and SAP1_RS16780 and SAP1_RS13535 and SAP1_RS33010 and SAP1_RS37140 and SAP1_RS09125 and SAP1_RS13675 and SAP1_RS34590 and SAP1_RS25125 and SAP1_RS09210 and SAP1_RS38140 and SAP1_RS10380 and SAP1_RS18285 and SAP1_RS17815 and SAP1_RS20530 and SAP1_RS15560 and SAP1_RS32405

15. sodium transport out via proton antiport
   H+ [extracellular] + Sodium [cytoplasm] -> Sodium [extracellular] + H+ [cytoplasm]
   Genes: SAP1_RS32385

16. sodium proton antiporter (H:NA is 2)
   Sodium [cytoplasm] + 2 H+ [extracellular] -> Sodium [extracellular] + 2 H+ [cytoplasm]
   Genes: SAP1_RS23830 or SAP1_RS23830

17. ammonia reversible transport
   Ammonium [extracellular] <-> Ammonium [cytoplasm]
   Genes: SAP1_RS28945 or SAP1_RS13840

18. NO transport (diffusion)
   Nitric oxide [extracellular] <-> Nitric oxide [cytoplasm]
   Genes: none (spontaneous)

19. o2 transport via diffusion
   O2 [extracellular] <-> O2 [cytoplasm]
   Genes: none (spontaneous)

20. phosphate reversible transport via symport
   Phosphate [extracellular] + H+ [extracellular] <-> Phosphate [cytoplasm] + H+ [cytoplasm]
   Genes: SAP1_RS21085 or SAP1_RS33095

21. phosphate transport via ABC system (uptake)
   H2O [cytoplasm] + ATP [cytoplasm] + Phosphate [extracellular] -> 2 Phosphate [cytoplasm] + H+ [cytoplasm] + ADP [cytoplasm]
   Genes: (SAP1_RS12990 and SAP1_RS27045 and SAP1_RS18175 and SAP1_RS21080 and SAP1_RS33010 and SAP1_RS37140 and SAP1_RS38140 and SAP1_RS10380 and SAP1_RS15560 and SAP1_RS32405 and SAP1_RS21075 and SAP1_RS21070 and SAP1_RS21065) or SCO2428 or (SAP1_RS21080 and SCO6815 and SCO6816)

22. sulfate transport in via proton symport
   H+ [extracellular] + Sulfate [extracellular] -> Sulfate [cytoplasm] + H+ [cytoplasm]
   Genes: SCO3276

23. sulfate transport via ABC system, EC 3.6.3.25
   H2O [cytoplasm] + ATP [cytoplasm] + Sulfate [extracellular] -> Sulfate [cytoplasm] + Phosphate [cytoplasm] + H+ [cytoplasm] + ADP [cytoplasm]
   Genes: SAP1_RS09115 and SAP1_RS09120 and SAP1_RS12990 and SAP1_RS26625 and SAP1_RS27045 and SAP1_RS12740 and SAP1_RS11505 and SAP1_RS27875 and SAP1_RS18175 and SAP1_RS07480 and SAP1_RS07485 and SAP1_RS16780 and SAP1_RS13535 and SAP1_RS33010 and SAP1_RS37140 and SAP1_RS09125 and SAP1_RS13675 and SAP1_RS34590 and SAP1_RS25125 and SAP1_RS09210 and SAP1_RS38140 and SAP1_RS10380 and SAP1_RS18285 and SAP1_RS17815 and SAP1_RS20530 and SAP1_RS15560 and SAP1_RS32405

24. tungstate transport via ABC system
   H2O [cytoplasm] + ATP [cytoplasm] + tungstate [extracellular] -> tungstate [cytoplasm] + Phosphate [cytoplasm] + H+ [cytoplasm] + ADP [cytoplasm]
   Genes: SAP1_RS09115 and SAP1_RS09120 and SAP1_RS12990 and SAP1_RS26625 and SAP1_RS27045 and SAP1_RS12740 and SAP1_RS11505 and SAP1_RS27875 and SAP1_RS18175 and SAP1_RS07480 and SAP1_RS07485 and SAP1_RS16780 and SAP1_RS13535 and SAP1_RS33010 and SAP1_RS37140 and SAP1_RS09125 and SAP1_RS13675 and SAP1_RS34590 and SAP1_RS25125 and SAP1_RS09210 and SAP1_RS38140 and SAP1_RS10380 and SAP1_RS18285 and SAP1_RS17815 and SAP1_RS20530 and SAP1_RS15560 and SAP1_RS32405

25. cobalt transport in via permease (no H+)
   Co2+ [extracellular] -> Co2+ [cytoplasm]
   Genes: SAP1_RS32320 or SAP1_RS34225 or SAP1_RS10750 or SAP1_RS16165

26. cobalt (Co+2) transport out via proton antiport
   H+ [extracellular] + Co2+ [cytoplasm] -> H+ [cytoplasm] + Co2+ [extracellular]
   Genes: SAP1_RS26120 or SAP1_RS38430 or SAP1_RS26120 or SAP1_RS38430

27. Copper (Cu +1) ABC transporter
   H2O [cytoplasm] + ATP [cytoplasm] + Cu+ [cytoplasm] -> Cu+ [extracellular] + Phosphate [cytoplasm] + H+ [cytoplasm] + ADP [cytoplasm]
   Genes: SAP1_RS03595 or SAP1_RS27580 or SAP1_RS05100

28. copper transport in via proton antiport
   Cu+ [extracellular] + H+ [cytoplasm] -> H+ [extracellular] + Cu+ [cytoplasm]

29. Cuprous Oxidase (Cu+1)
   O2 + 4 H+ + 4 Cu+ -> 2 H2O + 4 Cu2+  (cytoplasm)
   Genes: SCO3439 and SCO3440 and SCO6712

30. Copper (Cu+2) ABC transporter
   H2O [cytoplasm] + Cu2+ [cytoplasm] + ATP [cytoplasm] -> Cu2+ [extracellular] + Phosphate [cytoplasm] + H+ [cytoplasm] + ADP [cytoplasm]
   Genes: SAP1_RS03595 or SAP1_RS27580

31. copper transport in via permease (no H+)
   Cu2+ [extracellular] -> Cu2+ [cytoplasm]

32. iron (II) transport in via proton symport
   H+ [extracellular] + Fe2+ [extracellular] -> Fe2+ [cytoplasm] + H+ [cytoplasm]
   Genes: SCO4993

33. iron (Fe+2) transport out via proton antiport
   H+ [extracellular] + Fe2+ [cytoplasm] -> H+ [cytoplasm] + Fe2+ [extracellular]
   Genes: SAP1_RS26120 or SAP1_RS38430 or SAP1_RS26120 or SAP1_RS38430

34. ferroxidase, EC 1.16.3.1
   O2 + 4 H+ + 4 Fe2+ -> 4 Fe3+ + 2 H2O  (cytoplasm)
   Genes: SCO3439 and SCO3440 and SCO6712

35. Potassium ABC transporter, EC 3.6.3.10, 3.6.3.12
   H2O [cytoplasm] + potassium [extracellular] + ATP [cytoplasm] -> potassium [cytoplasm] + Phosphate [cytoplasm] + H+ [cytoplasm] + ADP [cytoplasm]
   Genes: SAP1_RS05095 and SAP1_RS27580 and SAP1_RS05100 and SAP1_RS05105

36. potassium transport out via proton antiport
   potassium [cytoplasm] + H+ [extracellular] -> H+ [cytoplasm] + potassium [extracellular]
   Genes: SAP1_RS32385

37. potassium transport in via proton symport
   H+ [extracellular] + potassium [extracellular] -> H+ [cytoplasm] + potassium [cytoplasm]
   Genes: SAP1_RS22655

38. nickel (+2) transport in via permease (no H+)
   nickel [extracellular] -> nickel [cytoplasm]
   Genes: SAP1_RS32320 or SAP1_RS34225 or SAP1_RS10750 or SAP1_RS16165

39. nickle (Ni+2) transport out via proton antiport
   nickel [cytoplasm] + H+ [extracellular] -> H+ [cytoplasm] + nickel [extracellular]
   Genes: SAP1_RS26120 or SAP1_RS38430 or SAP1_RS26120 or SAP1_RS38430

40. nickel transport via ABC system (uptake)
   H2O [cytoplasm] + ATP [cytoplasm] + nickel [extracellular] -> Phosphate [cytoplasm] + nickel [cytoplasm] + H+ [cytoplasm] + ADP [cytoplasm]
   Genes: (SCO6451 and SAP1_RS14455 and SAP1_RS16390 and SAP1_RS15865 and SAP1_RS16400 and SAP1_RS29025 and SAP1_RS29020 and SAP1_RS14450 and SAP1_RS15860 and SAP1_RS16360 and SAP1_RS16485 and SAP1_RS16395 and SAP1_RS16490 and SAP1_RS14445) or SAP1_RS20205

41. nitrite transport in via proton symport, reversible
   H+ [extracellular] + Nitrite [extracellular] <-> H+ [cytoplasm] + Nitrite [cytoplasm]
   Genes: SAP1_RS26475

42. nitrate transport in via nitrite antiport
   Nitrite [cytoplasm] + Nitrate [extracellular] -> Nitrate [cytoplasm] + Nitrite [extracellular]
   Genes: SAP1_RS26475

43. zinc (Zn+2) transport out via proton antiport
   H+ [extracellular] + Zinc [cytoplasm] -> H+ [cytoplasm] + Zinc [extracellular]
   Genes: SAP1_RS26120 or SAP1_RS38430 or SAP1_RS26120 or SAP1_RS38430

44. zinc (Zn+2) transport via ABC system, EC 3.6.3.5
   H2O [cytoplasm] + ATP [cytoplasm] + Zinc [extracellular] -> ADP [cytoplasm] + Phosphate [cytoplasm] + H+ [cytoplasm] + Zinc [cytoplasm]
   Genes: (SCO0473 and SCO0475 and SAP1_RS33475) or (SAP1_RS29150 and SAP1_RS29145 and SAP1_RS29140)

Genes: SAP1_RS30985, SAP1_RS32385, SAP1_RS03595, SAP1_RS27580, SAP1_RS26120, SAP1_RS38430, SCO5964, SCO6320, SAP1_RS32320, SAP1_RS34225, SAP1_RS10750, SAP1_RS16165, SCO0494, SAP1_RS03510, SAP1_RS33475, SAP1_RS17215, SAP1_RS33470, SAP1_RS33465, SAP1_RS03515, SCO7399, SAP1_RS37140, SAP1_RS08350, SAP1_RS14580, SAP1_RS27415, SAP1_RS37890, SAP1_RS29380, SAP1_RS29385, SAP1_RS37185, SAP1_RS20080, SAP1_RS20980, SAP1_RS08325, SAP1_RS12390, SAP1_RS12395, SAP1_RS04840, SAP1_RS14575, SAP1_RS14570, SAP1_RS08355, SAP1_RS22095, SAP1_RS29425, SAP1_RS14585, SAP1_RS05100, SCO3439, SCO3440, SCO6712, SCO4993, SAP1_RS12990, SAP1_RS26625, SAP1_RS27045, SAP1_RS12740, SAP1_RS16400, SAP1_RS16075, SAP1_RS11505, SAP1_RS18175, SAP1_RS30505, SAP1_RS33750, SAP1_RS07480, SAP1_RS07485, SAP1_RS16780, SAP1_RS38120, SAP1_RS16355, SAP1_RS34955, SAP1_RS17250, SAP1_RS13535, SAP1_RS07200, SAP1_RS33010, SAP1_RS08300, SAP1_RS18825, SAP1_RS09125, SAP1_RS16485, SAP1_RS13675, SAP1_RS34590, SAP1_RS25125, SAP1_RS09210, SAP1_RS14445, SAP1_RS38140, SAP1_RS32520, SAP1_RS10380, SAP1_RS18285, SAP1_RS17815, SAP1_RS30550, SAP1_RS20530, SAP1_RS11250, SAP1_RS15560, SAP1_RS32405, SCO5924, SCO5925, SAP1_RS27285, SAP1_RS05095, SAP1_RS05105, SAP1_RS22655, SAP1_RS20205, SAP1_RS09115, SAP1_RS09120, SAP1_RS27875, SAP1_RS23830, SAP1_RS28945, SAP1_RS13840, SCO6451, SAP1_RS14455, SAP1_RS16390, SAP1_RS15865, SAP1_RS29025, SAP1_RS29020, SAP1_RS14450, SAP1_RS15860, SAP1_RS16360, SAP1_RS16395, SAP1_RS16490, SAP1_RS26475, SAP1_RS21085, SAP1_RS33095, SAP1_RS21080, SAP1_RS21075, SAP1_RS21070, SAP1_RS21065, SCO2428, SCO6815, SCO6816, SCO3276, SCO0473, SCO0475, SAP1_RS29150, SAP1_RS29145, SAP1_RS29140